One subsystem of PS_prokka_gapfilled_D-Glucose (NJPBioInfoProjects/bf768_final_project_psimiae_database), a genome-scale metabolic model of an organism or community that the file does not name: 5 reactions.
The model file names no subsystems; reactions are grouped by the subsystem or pathway that their identifiers have in BiGG, VMH, KEGG or MetaCyc, so a group may be only a fragment of its pathway.

1. 5,10-methylenetetrahydrofolate:NADP+ oxidoreductase, EC 1.5.1.5
   NADP + 5-10-Methylenetetrahydrofolate => 5-10-Methenyltetrahydrofolate + NADPH  (cytosol)
   Rhea 22815; KEGG R01220; MetaNetX MNXR141865, MNXR101749

2. 5-Formiminotetrahydrofolate ammonia-lyase (cyclizing), EC 4.3.1.4
   5-10-Methenyltetrahydrofolate + NH3 => 2 H+ + 5-Formiminotetrahydrofolate  (cytosol)
   Rhea 22739; KEGG R02302; MetaNetX MNXR99667

3. 5,10-Methenyltetrahydrofolate 5-hydrolase(decyclizing), EC 3.5.4.9
   H2O + 5-10-Methenyltetrahydrofolate => 10-Formyltetrahydrofolate + H+  (cytosol)
   Rhea 23703; KEGG R01655; MetaNetX MNXR101748

4. 5-methyltetrahydrofolate:NAD+ oxidoreductase, EC 1.5.1.20
   5-10-Methylenetetrahydrofolate + NADH + H+ => NAD + 5-Methyltetrahydrofolate  (cytosol)
   Rhea 19824; KEGG R07168; MetaNetX MNXR142121, MNXR101751

5. 5,6,7,8-Tetrahydrofolate:NAD+ oxidoreductase, EC 1.5.1.3
   2 H+ + 2 NADH + Folate => 2 NAD + Tetrahydrofolate  (cytosol)
   KEGG R00937; MetaNetX MNXR139011

Subsystem: One carbon pool by folate